Biosynthesis of secondary metabolites - Psychrobacter arcticus (part 1 of 2)
KEGG pathway par01110
Organism: Psychrobacter arcticus (Prokaryotes > Bacteria > other Gammaproteobacteria > Psychrobacter)
Genes are placed on KEGG's reference pathway by orthology. The organism may not use every step.
Class: Pathway map

Valine/isoleucine biosynthesis, pyruvate => valine / 2-oxobutanoate => isoleucine (module M00019, complete in this genome):
1) Pyruvate <=> (S)-2-Acetolactate. (S)-2-Acetolactate + CO2 <=> 2 Pyruvate (R00226, EC 2.2.1.6). Catalysed by acetolactate synthase I/II/III large subunit: ilvB (Psyc_0527); acetolactate synthase I/III small subunit: ilvH (Psyc_0528).
2) (S)-2-Acetolactate <=> 3-Hydroxy-3-methyl-2-oxobutanoic acid (R05071, EC 1.1.1.86). Catalysed by ketol-acid reductoisomerase: ilvC (Psyc_0529).
3) 3-Hydroxy-3-methyl-2-oxobutanoic acid <=> (R)-2,3-Dihydroxy-3-methylbutanoate. (R)-2,3-Dihydroxy-3-methylbutanoate + NADP+ <=> 3-Hydroxy-3-methyl-2-oxobutanoic acid + NADPH + H+ (R04440, EC 1.1.1.86). Catalysed by ketol-acid reductoisomerase: ilvC.
* Alternative to steps 2-3: (S)-2-Acetolactate => (R)-2,3-Dihydroxy-3-methylbutanoate. (R)-2,3-Dihydroxy-3-methylbutanoate + NADP+ <=> (S)-2-Acetolactate + NADPH + H+ (R04439, EC 1.1.1.86). Catalysed by ketol-acid reductoisomerase: ilvC.
4) (R)-2,3-Dihydroxy-3-methylbutanoate <=> 3-Methyl-2-oxobutanoic acid. (R)-2,3-Dihydroxy-3-methylbutanoate <=> 3-Methyl-2-oxobutanoic acid + H2O (R04441, EC 4.2.1.9). Catalysed by dihydroxy-acid dehydratase: ilvD (Psyc_1304).
5) 3-Methyl-2-oxobutanoic acid <=> L-Valine. L-Valine + 2-Oxoglutarate <=> 3-Methyl-2-oxobutanoic acid + L-Glutamate (R01214, EC 2.6.1.42). Catalysed by branched-chain amino acid aminotransferase: ilvE (Psyc_1216).
6) New starting compound: 2-Oxobutanoate <=> (S)-2-Aceto-2-hydroxybutanoate. Pyruvate + 2-Oxobutanoate <=> (S)-2-Aceto-2-hydroxybutanoate + CO2 (R08648, EC 2.2.1.6). Catalysed by acetolactate synthase I/II/III large subunit: ilvB; acetolactate synthase I/III small subunit: ilvH.
7) (S)-2-Aceto-2-hydroxybutanoate <=> (R)-3-Hydroxy-3-methyl-2-oxopentanoate (R05069, EC 1.1.1.86). Catalysed by ketol-acid reductoisomerase: ilvC.
8) (R)-3-Hydroxy-3-methyl-2-oxopentanoate <=> (R)-2,3-Dihydroxy-3-methylpentanoate. (R)-2,3-Dihydroxy-3-methylpentanoate + NADP+ <=> (R)-3-Hydroxy-3-methyl-2-oxopentanoate + NADPH + H+ (R05068, EC 1.1.1.86). Catalysed by ketol-acid reductoisomerase: ilvC.
9) (R)-2,3-Dihydroxy-3-methylpentanoate <=> (S)-3-Methyl-2-oxopentanoic acid. (R)-2,3-Dihydroxy-3-methylpentanoate <=> (S)-3-Methyl-2-oxopentanoic acid + H2O (R05070, EC 4.2.1.9). Catalysed by dihydroxy-acid dehydratase: ilvD.
10) (S)-3-Methyl-2-oxopentanoic acid <=> L-Isoleucine. L-Isoleucine + 2-Oxoglutarate <=> (S)-3-Methyl-2-oxopentanoic acid + L-Glutamate (R02199, EC 2.6.1.42). Catalysed by branched-chain amino acid aminotransferase: ilvE.

Histidine biosynthesis, PRPP => histidine (module M00026, complete in this genome):
1) 5-Phospho-alpha-D-ribose 1-diphosphate <=> 1-(5-Phospho-D-ribosyl)-ATP. 1-(5-Phospho-D-ribosyl)-ATP + Diphosphate <=> ATP + 5-Phospho-alpha-D-ribose 1-diphosphate (R01071, EC 2.4.2.17). Catalysed by ATP phosphoribosyltransferase: hisG (Psyc_1903); ATP phosphoribosyltransferase regulatory subunit: Psyc_0676.
2) 1-(5-Phospho-D-ribosyl)-ATP <=> Phosphoribosyl-AMP. 1-(5-Phospho-D-ribosyl)-ATP + H2O <=> Phosphoribosyl-AMP + Diphosphate (R04035, EC 3.6.1.31). Catalysed by phosphoribosyl-AMP cyclohydrolase / phosphoribosyl-ATP pyrophosphohydrolase: hisI (Psyc_1999).
3) Phosphoribosyl-AMP <=> 5-(5-Phospho-D-ribosylaminoformimino)-1-(5-phosphoribosyl)-imidazole-4-carboxamide. Phosphoribosyl-AMP + H2O <=> 5-(5-Phospho-D-ribosylaminoformimino)-1-(5-phosphoribosyl)-imidazole-4-carboxamide (R04037, EC 3.5.4.19). Catalysed by phosphoribosyl-AMP cyclohydrolase / phosphoribosyl-ATP pyrophosphohydrolase: hisI.
4) 5-(5-Phospho-D-ribosylaminoformimino)-1-(5-phosphoribosyl)-imidazole-4-carboxamide <=> N-(5'-Phospho-D-1'-ribulosylformimino)-5-amino-1-(5''-phospho-D-ribosyl)-4-imidazolecarboxamide (R04640, EC 5.3.1.16). Catalysed by phosphoribosylformimino-5-aminoimidazole carboxamide ribotide isomerase: hisA (Psyc_2103).
5) N-(5'-Phospho-D-1'-ribulosylformimino)-5-amino-1-(5''-phospho-D-ribosyl)-4-imidazolecarboxamide <=> D-erythro-1-(Imidazol-4-yl)glycerol 3-phosphate. N-(5'-Phospho-D-1'-ribulosylformimino)-5-amino-1-(5''-phospho-D-ribosyl)-4-imidazolecarboxamide + L-Glutamine <=> D-erythro-1-(Imidazol-4-yl)glycerol 3-phosphate + 1-(5'-Phosphoribosyl)-5-amino-4-imidazolecarboxamide + L-Glutamate (R04558, EC 4.3.2.10). Catalysed by imidazole glycerol-phosphate synthase subunit HisF: hisF (Psyc_2068); imidazole glycerol-phosphate synthase subunit HisH: hisH (Psyc_2120).
6) D-erythro-1-(Imidazol-4-yl)glycerol 3-phosphate <=> 3-(Imidazol-4-yl)-2-oxopropyl phosphate. D-erythro-1-(Imidazol-4-yl)glycerol 3-phosphate <=> 3-(Imidazol-4-yl)-2-oxopropyl phosphate + H2O (R03457, EC 4.2.1.19). Catalysed by imidazoleglycerol-phosphate dehydratase: hisB (Psyc_2121).
7) 3-(Imidazol-4-yl)-2-oxopropyl phosphate <=> L-Histidinol phosphate. L-Histidinol phosphate + 2-Oxoglutarate <=> 3-(Imidazol-4-yl)-2-oxopropyl phosphate + L-Glutamate (R03243, EC 2.6.1.9). Catalysed by histidinol-phosphate aminotransferase: hisC (Psyc_1185), Psyc_1901.
8) L-Histidinol phosphate <=> L-Histidinol. L-Histidinol phosphate + H2O <=> L-Histidinol + Orthophosphate (R03013, EC 3.1.3.15). Catalysed by histidinol-phosphatase: Psyc_0818.
9) L-Histidinol <=> L-Histidinal. L-Histidinol + NAD+ <=> L-Histidinal + NADH + H+ (R03012, EC 1.1.1.23). Catalysed by histidinol dehydrogenase: hisD (Psyc_1902).
10) L-Histidinal <=> L-Histidine. L-Histidinal + H2O + NAD+ <=> L-Histidine + NADH + H+ (R01163, EC 1.1.1.23). Catalysed by histidinol dehydrogenase: hisD.

Heme biosynthesis, plants and bacteria, glutamate => heme (module M00121, complete in this genome):
1) L-Glutamate <=> L-Glutamyl-tRNA(Glu). tRNA(Glu) + L-Glutamate + ATP <=> L-Glutamyl-tRNA(Glu) + Diphosphate + AMP (R05578, EC 6.1.1.17). Catalysed by glutamyl-tRNA synthetase: gltX (Psyc_2057).
2) L-Glutamyl-tRNA(Glu) <=> (S)-4-Amino-5-oxopentanoate. L-Glutamyl-tRNA(Glu) + NADPH + H+ <=> (S)-4-Amino-5-oxopentanoate + tRNA(Glu) + NADP+ (R04109, EC 1.2.1.70). Catalysed by glutamyl-tRNA reductase: hemA (Psyc_0176).
3) (S)-4-Amino-5-oxopentanoate <=> 5-Aminolevulinate. 5-Aminolevulinate <=> (S)-4-Amino-5-oxopentanoate (R02272, EC 5.4.3.8). Catalysed by glutamate-1-semialdehyde 2,1-aminomutase: hemL (Psyc_0161).
4) 5-Aminolevulinate <=> Porphobilinogen. 2 5-Aminolevulinate <=> Porphobilinogen + 2 H2O (R00036, EC 4.2.1.24). Catalysed by porphobilinogen synthase: hemB (Psyc_1578).
5) Porphobilinogen <=> Hydroxymethylbilane. 4 Porphobilinogen + H2O <=> Hydroxymethylbilane + 4 Ammonia (R00084, EC 2.5.1.61). Catalysed by hydroxymethylbilane synthase: hemC (Psyc_0089).
6) Hydroxymethylbilane <=> Uroporphyrinogen III. Hydroxymethylbilane <=> Uroporphyrinogen III + H2O (R03165, EC 4.2.1.75). Catalysed by uroporphyrinogen-III synthase: hemD (Psyc_0090).
7) Uroporphyrinogen III <=> Coproporphyrinogen III. Uroporphyrinogen III <=> Coproporphyrinogen III + 4 CO2 (R03197, EC 4.1.1.37). Catalysed by uroporphyrinogen decarboxylase: hemE (Psyc_1502).
8) Coproporphyrinogen III <=> Protoporphyrinogen IX. Coproporphyrinogen III + Oxygen <=> Protoporphyrinogen IX + 2 CO2 + 2 H2O (R03220, EC 1.3.3.3). Catalysed by coproporphyrinogen III oxidase: hemF (Psyc_0219). Alternatively: Coproporphyrinogen III + 2 S-Adenosyl-L-methionine <=> Protoporphyrinogen IX + 2 CO2 + 2 L-Methionine + 2 5'-Deoxyadenosine (R06895, EC 1.3.98.3). Catalysed by oxygen-independent coproporphyrinogen III oxidase: hemN (Psyc_2126).
9) Protoporphyrinogen IX => Protoporphyrin. Protoporphyrinogen IX + 3 Acceptor <=> Protoporphyrin + 3 Reduced acceptor (R12605, EC 1.3.99.-). Catalysed by protoporphyrinogen IX oxidase: Psyc_1862.
10) Protoporphyrin <=> Heme. Protoporphyrin + Fe2+ <=> Heme + 2 H+ (R00310, EC 4.98.1.1). Catalysed by protoporphyrin/coproporphyrin ferrochelatase: hemH (Psyc_0376).

Siroheme biosynthesis, glutamyl-tRNA => siroheme (module M00846, complete in this genome):
1) L-Glutamyl-tRNA(Glu) <=> (S)-4-Amino-5-oxopentanoate. Reaction R04109 (hemA), as in step 2 of module M00121.
2) (S)-4-Amino-5-oxopentanoate <=> 5-Aminolevulinate. Reaction R02272 (hemL), as in step 3 of module M00121.
3) 5-Aminolevulinate <=> Porphobilinogen. Reaction R00036 (hemB), as in step 4 of module M00121.
4) Porphobilinogen <=> Hydroxymethylbilane. Reaction R00084 (hemC), as in step 5 of module M00121.
5) Hydroxymethylbilane <=> Uroporphyrinogen III. Reaction R03165 (hemD), as in step 6 of module M00121.
6) Uroporphyrinogen III <=> Precorrin 2. 2 S-Adenosyl-L-methionine + Uroporphyrinogen III <=> 2 S-Adenosyl-L-homocysteine + Precorrin 2 (R03194, EC 2.1.1.107). Catalysed by uroporphyrin-III C-methyltransferase / precorrin-2 dehydrogenase / sirohydrochlorin ferrochelatase: cysG (Psyc_1065).
7) Precorrin 2 <=> Sirohydrochlorin. Precorrin 2 + NAD+ <=> Sirohydrochlorin + NADH + H+ (R03947, EC 1.3.1.76). Catalysed by uroporphyrin-III C-methyltransferase / precorrin-2 dehydrogenase / sirohydrochlorin ferrochelatase: cysG.
8) Sirohydrochlorin <=> Siroheme. Siroheme + 2 H+ <=> Fe2+ + Sirohydrochlorin (R02864, EC 4.99.1.4). Catalysed by uroporphyrin-III C-methyltransferase / precorrin-2 dehydrogenase / sirohydrochlorin ferrochelatase: cysG.

Shikimate pathway, phosphoenolpyruvate + erythrose-4P => chorismate (module M00022, complete in this genome):
1) Phosphoenolpyruvate + D-Erythrose 4-phosphate <=> 2-Dehydro-3-deoxy-D-arabino-heptonate 7-phosphate. Phosphoenolpyruvate + D-Erythrose 4-phosphate + H2O <=> 2-Dehydro-3-deoxy-D-arabino-heptonate 7-phosphate + Orthophosphate (R01826, EC 2.5.1.54). Catalysed by 3-deoxy-7-phosphoheptulonate synthase: aroF (Psyc_0910).
2) 2-Dehydro-3-deoxy-D-arabino-heptonate 7-phosphate <=> 3-Dehydroquinate. 2-Dehydro-3-deoxy-D-arabino-heptonate 7-phosphate <=> 3-Dehydroquinate + Orthophosphate (R03083, EC 4.2.3.4). Catalysed by 3-dehydroquinate synthase: aroB (Psyc_1877).
3) 3-Dehydroquinate <=> 3-Dehydroshikimate. 3-Dehydroquinate <=> 3-Dehydroshikimate + H2O (R03084, EC 4.2.1.10). Catalysed by 3-dehydroquinate dehydratase II: aroQ (Psyc_0941).
4) 3-Dehydroshikimate <=> Shikimate. Shikimate + NADP+ <=> 3-Dehydroshikimate + NADPH + H+ (R02413, EC 1.1.1.25). Catalysed by shikimate dehydrogenase: aroE (Psyc_0139).
5) Shikimate <=> Shikimate 3-phosphate. ATP + Shikimate <=> ADP + Shikimate 3-phosphate (R02412, EC 2.7.1.71). Catalysed by shikimate kinase: aroK (Psyc_1878).
6) Shikimate 3-phosphate <=> 5-O-(1-Carboxyvinyl)-3-phosphoshikimate. Phosphoenolpyruvate + Shikimate 3-phosphate <=> Orthophosphate + 5-O-(1-Carboxyvinyl)-3-phosphoshikimate (R03460, EC 2.5.1.19). Catalysed by cyclohexadieny/prephenate dehydrogenase / 3-phosphoshikimate 1-carboxyvinyltransferase: Psyc_1184.
7) 5-O-(1-Carboxyvinyl)-3-phosphoshikimate <=> Chorismate. 5-O-(1-Carboxyvinyl)-3-phosphoshikimate <=> Chorismate + Orthophosphate (R01714, EC 4.2.3.5). Catalysed by chorismate synthase: aroC (Psyc_1455).

Tryptophan biosynthesis, chorismate => tryptophan (module M00023, complete in this genome):
1) Chorismate <=> Anthranilate. Chorismate + Ammonia <=> Anthranilate + Pyruvate + H2O (R00985, EC 4.1.3.27). Catalysed by anthranilate synthase component I: trpE (Psyc_1667); anthranilate synthase component II: trpG (Psyc_0974), Psyc_1668. Alternatively: Chorismate + L-Glutamine <=> Anthranilate + Pyruvate + L-Glutamate (R00986, EC 4.1.3.27). Catalysed by anthranilate synthase component I: trpE; anthranilate synthase component II: trpG, Psyc_1668.
2) Anthranilate <=> N-(5-Phospho-D-ribosyl)anthranilate. N-(5-Phospho-D-ribosyl)anthranilate + Diphosphate <=> Anthranilate + 5-Phospho-alpha-D-ribose 1-diphosphate (R01073, EC 2.4.2.18). Catalysed by anthranilate phosphoribosyltransferase: trpD (Psyc_0973).
3) N-(5-Phospho-D-ribosyl)anthranilate <=> 1-(2-Carboxyphenylamino)-1-deoxy-D-ribulose 5-phosphate (R03509, EC 5.3.1.24). Catalysed by phosphoribosylanthranilate isomerase: Psyc_0431.
4) 1-(2-Carboxyphenylamino)-1-deoxy-D-ribulose 5-phosphate <=> Indoleglycerol phosphate. 1-(2-Carboxyphenylamino)-1-deoxy-D-ribulose 5-phosphate <=> Indoleglycerol phosphate + CO2 + H2O (R03508, EC 4.1.1.48). Catalysed by indole-3-glycerol phosphate synthase: trpC (Psyc_0972).
5) Indoleglycerol phosphate <=> L-Tryptophan. L-Serine + Indoleglycerol phosphate <=> L-Tryptophan + D-Glyceraldehyde 3-phosphate + H2O (R02722, EC 4.2.1.20). Catalysed by tryptophan synthase alpha chain: trpA (Psyc_0433); tryptophan synthase beta chain: trpB (Psyc_0432).

Glyoxylate cycle (module M00012, complete in this genome):
1) Acetyl-CoA + Oxaloacetate <=> Citrate. Citrate + CoA <=> Acetyl-CoA + H2O + Oxaloacetate (R00351, EC 2.3.3.1, 2.3.3.5). Catalysed by citrate synthase: gltA (Psyc_0097); 2-methylcitrate synthase: prpC (Psyc_1111).
2) Citrate <=> cis-Aconitate. Citrate <=> cis-Aconitate + H2O (R01325, EC 4.2.1.3). Catalysed by aconitate hydratase 2 / 2-methylisocitrate dehydratase: acnB (Psyc_0751); aconitate hydratase A / 2-methylisocitrate dehydratase: acnA (Psyc_2061).
3) cis-Aconitate <=> Isocitrate. Isocitrate <=> cis-Aconitate + H2O (R01900, EC 4.2.1.3). Catalysed by aconitate hydratase 2 / 2-methylisocitrate dehydratase: acnB; aconitate hydratase A / 2-methylisocitrate dehydratase: acnA.
4) Isocitrate <=> Glyoxylate. Isocitrate <=> Succinate + Glyoxylate (R00479, EC 4.1.3.1). Catalysed by isocitrate/methylisocitrate lyase: aceA (Psyc_1627).
5) Acetyl-CoA + Glyoxylate <=> (S)-Malate. (S)-Malate + CoA <=> Acetyl-CoA + H2O + Glyoxylate (R00472, EC 2.3.3.9). Catalysed by malate synthase: Psyc_1643.
6) (S)-Malate <=> Oxaloacetate. (S)-Malate + NAD+ <=> Oxaloacetate + NADH + H+ (R00342, EC 1.1.1.37). Catalysed by malate dehydrogenase: mdh (Psyc_1763).

Threonine biosynthesis, aspartate => homoserine => threonine (module M00018, complete in this genome):
1) L-Aspartate <=> 4-Phospho-L-aspartate. ATP + L-Aspartate <=> ADP + 4-Phospho-L-aspartate (R00480, EC 2.7.2.4). Catalysed by aspartate kinase: lysC (Psyc_1461).
2) 4-Phospho-L-aspartate <=> L-Aspartate 4-semialdehyde. L-Aspartate 4-semialdehyde + Orthophosphate + NADP+ <=> 4-Phospho-L-aspartate + NADPH + H+ (R02291, EC 1.2.1.11). Catalysed by aspartate-semialdehyde dehydrogenase: asd (Psyc_1523).
3) L-Aspartate 4-semialdehyde <=> L-Homoserine. L-Homoserine + NAD+ <=> L-Aspartate 4-semialdehyde + NADH + H+ (R01773, EC 1.1.1.3). Catalysed by homoserine dehydrogenase: hom (Psyc_0253). Alternatively: L-Homoserine + NADP+ <=> L-Aspartate 4-semialdehyde + NADPH + H+ (R01775, EC 1.1.1.3). Catalysed by homoserine dehydrogenase: hom.
4) L-Homoserine <=> O-Phospho-L-homoserine. ATP + L-Homoserine <=> ADP + O-Phospho-L-homoserine (R01771, EC 2.7.1.39). Catalysed by homoserine kinase type II: thrB (Psyc_2067).
5) O-Phospho-L-homoserine <=> L-Threonine. O-Phospho-L-homoserine + H2O <=> L-Threonine + Orthophosphate (R01466, EC 4.2.3.1). Catalysed by threonine synthase: thrC (Psyc_2137).

Leucine biosynthesis, 2-oxoisovalerate => 2-oxoisocaproate (module M00432, complete in this genome):
1) 3-Methyl-2-oxobutanoic acid + Acetyl-CoA <=> alpha-Isopropylmalate. alpha-Isopropylmalate + CoA <=> Acetyl-CoA + 3-Methyl-2-oxobutanoic acid + H2O (R01213, EC 2.3.3.13). Catalysed by 2-isopropylmalate synthase: leuA (Psyc_1229).
2) alpha-Isopropylmalate <=> (2R,3S)-3-Isopropylmalate. alpha-Isopropylmalate <=> 2-Isopropylmaleate + H2O (R03968, EC 4.2.1.33). Catalysed by 3-isopropylmalate/(R)-2-methylmalate dehydratase large subunit: leuC (Psyc_1413); 3-isopropylmalate/(R)-2-methylmalate dehydratase small subunit: leuD (Psyc_1412). Then: (2R,3S)-3-Isopropylmalate <=> 2-Isopropylmaleate + H2O (R04001, EC 4.2.1.33). Catalysed by 3-isopropylmalate/(R)-2-methylmalate dehydratase large subunit: leuC; 3-isopropylmalate/(R)-2-methylmalate dehydratase small subunit: leuD.
3) (2R,3S)-3-Isopropylmalate => 4-Methyl-2-oxopentanoate. (2R,3S)-3-Isopropylmalate + NAD+ <=> (2S)-2-Isopropyl-3-oxosuccinate + NADH + H+ (R04426, EC 1.1.1.85). Catalysed by 3-isopropylmalate dehydrogenase: leuB (Psyc_1410). Then: 4-Methyl-2-oxopentanoate + CO2 <=> (2S)-2-Isopropyl-3-oxosuccinate (R01652). Non-enzymatic.

dTDP-L-Rha biosynthesis, Glc-1P => dTDP-L-Rha (module M00793, complete in this genome):
1) D-Glucose 1-phosphate <=> dTDP-glucose. dTTP + D-Glucose 1-phosphate <=> Diphosphate + dTDP-glucose (R02328, EC 2.7.7.24). Catalysed by glucose-1-phosphate thymidylyltransferase: rfbA (Psyc_1214).
2) dTDP-glucose <=> dTDP-4-oxo-6-deoxy-D-glucose. dTDP-glucose <=> dTDP-4-oxo-6-deoxy-D-glucose + H2O (R06513, EC 4.2.1.46). Catalysed by dTDP-glucose 4,6-dehydratase: rffG (Psyc_1212).
3) dTDP-4-oxo-6-deoxy-D-glucose <=> dTDP-4-dehydro-beta-L-rhamnose (R06514, EC 5.1.3.13). Catalysed by dTDP-4-dehydrorhamnose 3,5-epimerase: rfbC (Psyc_1215).
4) dTDP-4-dehydro-beta-L-rhamnose <=> dTDP-L-rhamnose. dTDP-L-rhamnose + NADP+ <=> dTDP-4-dehydro-beta-L-rhamnose + NADPH + H+ (R02777, EC 1.1.1.133). Catalysed by dTDP-4-dehydrorhamnose reductase: rfbD (Psyc_1213).

Phenylalanine biosynthesis, chorismate => phenylpyruvate => phenylalanine (module M00024, complete in this genome):
1) Chorismate <=> Prephenate (R01715, EC 5.4.99.5). Catalysed by chorismate mutase / prephenate dehydratase: pheA (Psyc_1186).
2) Prephenate <=> Phenylpyruvate. Prephenate <=> Phenylpyruvate + H2O + CO2 (R01373, EC 4.2.1.51). Catalysed by chorismate mutase / prephenate dehydratase: pheA.
3) Phenylpyruvate <=> L-Phenylalanine. L-Phenylalanine + 2-Oxoglutarate <=> Phenylpyruvate + L-Glutamate (R00694, EC 2.6.1.57, 2.6.1.9). Catalysed by histidinol-phosphate aminotransferase: hisC, Psyc_1901; aromatic-amino-acid transaminase: tyrB (Psyc_1403).

Tyrosine biosynthesis, chorismate => arogenate => tyrosine (module M00040, complete in this genome):
1) Chorismate <=> Prephenate. Reaction R01715 (pheA), as in step 1 of module M00024.
2) Prephenate <=> L-Arogenate. Oxaloacetate + L-Arogenate <=> L-Aspartate + Prephenate (R01731, EC 2.6.1.57). Catalysed by aromatic-amino-acid transaminase: tyrB.
3) L-Arogenate <=> L-Tyrosine. L-Arogenate + NAD+ <=> L-Tyrosine + CO2 + NADH + H+ (R00732, EC 1.3.1.43). Catalysed by cyclohexadieny/prephenate dehydrogenase / 3-phosphoshikimate 1-carboxyvinyltransferase: Psyc_1184.

Riboflavin biosynthesis, plants and bacteria, GTP => riboflavin/FMN/FAD (module M00125, partly present):
1) GTP <=> 2,5-Diamino-6-(5-phospho-D-ribosylamino)pyrimidin-4(3H)-one. GTP + 4 H2O <=> Formate + 2,5-Diamino-6-(5-phospho-D-ribosylamino)pyrimidin-4(3H)-one + 2 Orthophosphate (R00425, EC 3.5.4.25). Catalysed by GTP cyclohydrolase II: ribA (Psyc_0220); 3,4-dihydroxy 2-butanone 4-phosphate synthase / GTP cyclohydrolase II: ribB (Psyc_0093).
2) 2,5-Diamino-6-(5-phospho-D-ribosylamino)pyrimidin-4(3H)-one <=> 5-Amino-6-(5'-phosphoribosylamino)uracil. 2,5-Diamino-6-(5-phospho-D-ribosylamino)pyrimidin-4(3H)-one + H2O <=> 5-Amino-6-(5'-phosphoribosylamino)uracil + Ammonia (R03459, EC 3.5.4.26). Catalysed by diaminohydroxyphosphoribosylaminopyrimidine deaminase / 5-amino-6-(5-phosphoribosylamino)uracil reductase: ribD (Psyc_2141).
3) 5-Amino-6-(5'-phosphoribosylamino)uracil <=> 5-Amino-6-(5'-phospho-D-ribitylamino)uracil. 5-Amino-6-(5'-phospho-D-ribitylamino)uracil + NADP+ <=> 5-Amino-6-(5'-phosphoribosylamino)uracil + NADPH + H+ (R03458, EC 1.1.1.193). Catalysed by diaminohydroxyphosphoribosylaminopyrimidine deaminase / 5-amino-6-(5-phosphoribosylamino)uracil reductase: ribD.
4) 5-Amino-6-(5'-phospho-D-ribitylamino)uracil <=> 5-Amino-6-(1-D-ribitylamino)uracil. Reaction R07280. No gene is listed for this step.
5) New starting compound: D-Ribulose 5-phosphate <=> L-3,4-Dihydroxybutan-2-one 4-phosphate. D-Ribulose 5-phosphate <=> L-3,4-Dihydroxybutan-2-one 4-phosphate + Formate (R07281, EC 4.1.99.12). Catalysed by 3,4-dihydroxy 2-butanone 4-phosphate synthase / GTP cyclohydrolase II: ribB.
6) 5-Amino-6-(1-D-ribitylamino)uracil + L-3,4-Dihydroxybutan-2-one 4-phosphate <=> 6,7-Dimethyl-8-(D-ribityl)lumazine. 5-Amino-6-(1-D-ribitylamino)uracil + L-3,4-Dihydroxybutan-2-one 4-phosphate <=> 6,7-Dimethyl-8-(D-ribityl)lumazine + 2 H2O + Orthophosphate (R04457, EC 2.5.1.78). Catalysed by 6,7-dimethyl-8-ribityllumazine synthase: ribH (Psyc_2069).
7) 6,7-Dimethyl-8-(D-ribityl)lumazine <=> Riboflavin. 2 6,7-Dimethyl-8-(D-ribityl)lumazine <=> Riboflavin + 5-Amino-6-(1-D-ribitylamino)uracil (R00066, EC 2.5.1.9). Catalysed by riboflavin synthase: ribE (Psyc_2140).
8) Riboflavin <=> FMN. ATP + Riboflavin <=> ADP + FMN (R00549, EC 2.7.1.26). Catalysed by riboflavin kinase / FMN adenylyltransferase: ribF (Psyc_1761).
9) FMN <=> FAD. ATP + FMN <=> Diphosphate + FAD (R00161, EC 2.7.7.2). Catalysed by riboflavin kinase / FMN adenylyltransferase: ribF.

Ubiquinone biosynthesis, prokaryotes, chorismate (+ polyprenyl-PP) => ubiquinol (module M00117, partly present):
1) Chorismate <=> 4-Hydroxybenzoate. 4-Hydroxybenzoate + Pyruvate <=> Chorismate (R01302, EC 4.1.3.40). Catalysed by chorismate lyase: ubiC (Psyc_0289).
2) 4-Hydroxybenzoate + all-trans-Polyprenyl diphosphate <=> 4-Hydroxy-3-polyprenylbenzoate. all-trans-Polyprenyl diphosphate + 4-Hydroxybenzoate <=> 4-Hydroxy-3-polyprenylbenzoate + Diphosphate (R05000, EC 2.5.1.39). Catalysed by 4-hydroxybenzoate polyprenyltransferase: ubiA (Psyc_1702).
3) 4-Hydroxy-3-polyprenylbenzoate <=> 2-Polyprenylphenol. Reaction R04985. No gene is listed for this step.
4) 2-Polyprenylphenol <=> 2-Polyprenyl-6-hydroxyphenol. 2-Polyprenylphenol + NADPH + H+ + Oxygen <=> 2-Polyprenyl-6-hydroxyphenol + NADP+ + H2O (R08768, EC 1.14.13.240). Catalysed by 2-polyprenylphenol 6-hydroxylase: Psyc_0629.
5) 2-Polyprenyl-6-hydroxyphenol <=> 2-Polyprenyl-6-methoxyphenol. 2-Polyprenyl-6-hydroxyphenol + S-Adenosyl-L-methionine <=> 2-Polyprenyl-6-methoxyphenol + S-Adenosyl-L-homocysteine (R08769, EC 2.1.1.222). Catalysed by 2-polyprenyl-6-hydroxyphenyl methylase / 3-demethylubiquinone-9 3-methyltransferase: ubiG (Psyc_0121).
6) 2-Polyprenyl-6-methoxyphenol <=> 2-Methoxy-6-all-trans-polyprenyl-1,4-benzoquinol. 2-Polyprenyl-6-methoxyphenol + Oxygen <=> 2-Methoxy-6-all-trans-polyprenyl-1,4-benzoquinol + H2O (R12658, EC 1.14.13.-). Catalysed by 2-octaprenyl-6-methoxyphenol hydroxylase: ubiH (Psyc_0628).
7) 2-Methoxy-6-all-trans-polyprenyl-1,4-benzoquinol <=> 5-Methoxy-2-methyl-3-(all-trans-polyprenyl)benzene-1,4-diol. S-Adenosyl-L-methionine + 2-Methoxy-6-all-trans-polyprenyl-1,4-benzoquinol <=> S-Adenosyl-L-homocysteine + 5-Methoxy-2-methyl-3-(all-trans-polyprenyl)benzene-1,4-diol (R09737, EC 2.1.1.201). Catalysed by demethylmenaquinone methyltransferase / 2-methoxy-6-polyprenyl-1,4-benzoquinol methylase: ubiE (Psyc_0713).
8) 5-Methoxy-2-methyl-3-(all-trans-polyprenyl)benzene-1,4-diol <=> 3-Demethylubiquinol. 5-Methoxy-2-methyl-3-(all-trans-polyprenyl)benzene-1,4-diol + Reduced acceptor + Oxygen <=> 3-Demethylubiquinol + Acceptor + H2O (R12067, EC 1.14.99.60). Catalysed by 3-demethoxyubiquinol 3-hydroxylase: Psyc_1512.
9) 3-Demethylubiquinol <=> Ubiquinol. S-Adenosyl-L-methionine + 3-Demethylubiquinol <=> S-Adenosyl-L-homocysteine + Ubiquinol (R12657, EC 2.1.1.64). Catalysed by 2-polyprenyl-6-hydroxyphenyl methylase / 3-demethylubiquinone-9 3-methyltransferase: ubiG.

C5 isoprenoid biosynthesis, non-mevalonate pathway (module M00096, partly present):
1) D-Glyceraldehyde 3-phosphate + Pyruvate <=> 1-Deoxy-D-xylulose 5-phosphate. Pyruvate + D-Glyceraldehyde 3-phosphate <=> 1-Deoxy-D-xylulose 5-phosphate + CO2 (R05636, EC 2.2.1.7). Catalysed by 1-deoxy-D-xylulose-5-phosphate synthase: dxs (Psyc_0221).
2) 1-Deoxy-D-xylulose 5-phosphate <=> 2-C-Methyl-D-erythritol 4-phosphate. 2-C-Methyl-D-erythritol 4-phosphate + NADP+ <=> 1-Deoxy-D-xylulose 5-phosphate + NADPH + H+ (R05688, EC 1.1.1.267). Catalysed by 1-deoxy-D-xylulose-5-phosphate reductoisomerase: dxr (Psyc_1531).
3) 2-C-Methyl-D-erythritol 4-phosphate <=> 4-(Cytidine 5'-diphospho)-2-C-methyl-D-erythritol. 2-C-Methyl-D-erythritol 4-phosphate + CTP <=> 4-(Cytidine 5'-diphospho)-2-C-methyl-D-erythritol + Diphosphate (R05633, EC 2.7.7.60). Catalysed by 2-C-methyl-D-erythritol 4-phosphate cytidylyltransferase: Psyc_1634.
4) 4-(Cytidine 5'-diphospho)-2-C-methyl-D-erythritol <=> 2-Phospho-4-(cytidine 5'-diphospho)-2-C-methyl-D-erythritol. 4-(Cytidine 5'-diphospho)-2-C-methyl-D-erythritol + ATP <=> 2-Phospho-4-(cytidine 5'-diphospho)-2-C-methyl-D-erythritol + ADP (R05634, EC 2.7.1.148). Catalysed by 4-diphosphocytidyl-2-C-methyl-D-erythritol kinase: ispE (Psyc_0173).
5) 2-Phospho-4-(cytidine 5'-diphospho)-2-C-methyl-D-erythritol <=> 2-C-Methyl-D-erythritol 2,4-cyclodiphosphate. 2-Phospho-4-(cytidine 5'-diphospho)-2-C-methyl-D-erythritol <=> 2-C-Methyl-D-erythritol 2,4-cyclodiphosphate + CMP (R05637, EC 4.6.1.12). Catalysed by 2-C-methyl-D-erythritol 2,4-cyclodiphosphate synthase: ispF (Psyc_1243).
6) 2-C-Methyl-D-erythritol 2,4-cyclodiphosphate <=> 1-Hydroxy-2-methyl-2-butenyl 4-diphosphate. 2-C-Methyl-D-erythritol 2,4-cyclodiphosphate + 2 Reduced ferredoxin <=> 1-Hydroxy-2-methyl-2-butenyl 4-diphosphate + H2O + 2 Oxidized ferredoxin (R08689, EC 1.17.7.1). Catalysed by (E)-4-hydroxy-3-methylbut-2-enyl-diphosphate synthase: gcpE (Psyc_0682). Alternatively: 1-Hydroxy-2-methyl-2-butenyl 4-diphosphate + H2O + Oxidized flavodoxin <=> 2-C-Methyl-D-erythritol 2,4-cyclodiphosphate + Reduced flavodoxin (R10859, EC 1.17.7.3). Catalysed by (E)-4-hydroxy-3-methylbut-2-enyl-diphosphate synthase: gcpE.
7) 1-Hydroxy-2-methyl-2-butenyl 4-diphosphate <=> Isopentenyl diphosphate. 1-Hydroxy-2-methyl-2-butenyl 4-diphosphate + 2 Reduced ferredoxin + 2 H+ <=> Isopentenyl diphosphate + 2 Oxidized ferredoxin + H2O (R05884, EC 1.17.7.4). Catalysed by 4-hydroxy-3-methylbut-2-en-1-yl diphosphate reductase: lytB (Psyc_1722).
8) Isopentenyl diphosphate <=> Dimethylallyl diphosphate. Reaction R01123. No gene is listed for this step.

Lysine biosynthesis, DAP aminotransferase pathway, aspartate => lysine (module M00527, partly present):
1) L-Aspartate <=> 4-Phospho-L-aspartate. Reaction R00480 (lysC), as in step 1 of module M00018.
2) 4-Phospho-L-aspartate <=> L-Aspartate 4-semialdehyde. Reaction R02291 (asd), as in step 2 of module M00018.
3) L-Aspartate 4-semialdehyde <=> (2S,4S)-4-Hydroxy-2,3,4,5-tetrahydrodipicolinate. L-Aspartate 4-semialdehyde + Pyruvate <=> (2S,4S)-4-Hydroxy-2,3,4,5-tetrahydrodipicolinate + H2O (R10147, EC 4.3.3.7). Catalysed by 4-hydroxy-tetrahydrodipicolinate synthase: dapA (Psyc_0148).
4) (2S,4S)-4-Hydroxy-2,3,4,5-tetrahydrodipicolinate <=> 2,3,4,5-Tetrahydrodipicolinate. 2,3,4,5-Tetrahydrodipicolinate + NAD+ + H2O <=> (2S,4S)-4-Hydroxy-2,3,4,5-tetrahydrodipicolinate + NADH + H+ (R04198, EC 1.17.1.8). Catalysed by 4-hydroxy-tetrahydrodipicolinate reductase: dapB (Psyc_0028). Alternatively: 2,3,4,5-Tetrahydrodipicolinate + NADP+ + H2O <=> (2S,4S)-4-Hydroxy-2,3,4,5-tetrahydrodipicolinate + NADPH + H+ (R04199, EC 1.17.1.8). Catalysed by 4-hydroxy-tetrahydrodipicolinate reductase: dapB.
5) 2,3,4,5-Tetrahydrodipicolinate <=> LL-2,6-Diaminoheptanedioate. Reaction R07613. No gene is listed for this step.
6) LL-2,6-Diaminoheptanedioate <=> meso-2,6-Diaminoheptanedioate (R02735, EC 5.1.1.7). Catalysed by diaminopimelate epimerase: dapF (Psyc_0200).
7) meso-2,6-Diaminoheptanedioate <=> L-Lysine. meso-2,6-Diaminoheptanedioate <=> L-Lysine + CO2 (R00451, EC 4.1.1.20). Catalysed by diaminopimelate decarboxylase: lysA (Psyc_0199).

Ornithine-ammonia cycle (module M00978, partly present):
1) Ammonia <=> L-Glutamine. ATP + L-Glutamate + Ammonia <=> ADP + Orthophosphate + L-Glutamine (R00253, EC 6.3.1.2). Catalysed by glutamine synthetase: glnA (Psyc_0975).
2) L-Glutamine <=> Carbamoyl phosphate. 2 ATP + L-Glutamine + HCO3- + H2O <=> 2 ADP + Orthophosphate + L-Glutamate + Carbamoyl phosphate (R00575, EC 6.3.5.5). Catalysed by carbamoyl-phosphate synthase large subunit: carB (Psyc_0814); carbamoyl-phosphate synthase small subunit: carA (Psyc_0815).
3) Carbamoyl phosphate <=> L-Citrulline. Carbamoyl phosphate + L-Ornithine <=> Orthophosphate + L-Citrulline (R01398, EC 2.1.3.3). Catalysed by ornithine carbamoyltransferase: argF (Psyc_0957).
4) L-Citrulline <=> N-(L-Arginino)succinate. ATP + L-Citrulline + L-Aspartate <=> AMP + Diphosphate + N-(L-Arginino)succinate (R01954, EC 6.3.4.5). Catalysed by argininosuccinate synthase: argG (Psyc_1631).
5) N-(L-Arginino)succinate <=> L-Arginine. N-(L-Arginino)succinate <=> Fumarate + L-Arginine (R01086, EC 4.3.2.1). Catalysed by argininosuccinate lyase: argH (Psyc_0088).
6) L-Arginine <=> CO2 + Ammonia. Reaction R13308. No gene is listed for this step.

Pantothenate biosynthesis, valine/L-aspartate => pantothenate (module M00119, partly present):
1) L-Valine <=> 3-Methyl-2-oxobutanoic acid. Reaction R01214 (ilvE), as in step 5 of module M00019.
2) 3-Methyl-2-oxobutanoic acid <=> 2-Dehydropantoate. 5,10-Methylenetetrahydrofolate + 3-Methyl-2-oxobutanoic acid + H2O <=> Tetrahydrofolate + 2-Dehydropantoate (R01226, EC 2.1.2.11). Catalysed by 3-methyl-2-oxobutanoate hydroxymethyltransferase: panB (Psyc_0116).
3) 2-Dehydropantoate <=> (R)-Pantoate. Reaction R02472. No gene is listed for this step.
4) New starting compound: L-Aspartate <=> beta-Alanine. L-Aspartate <=> beta-Alanine + CO2 (R00489, EC 4.1.1.11). Catalysed by aspartate 1-decarboxylase: panD (Psyc_0169).
5) (R)-Pantoate + beta-Alanine <=> Pantothenate. ATP + (R)-Pantoate + beta-Alanine <=> AMP + Diphosphate + Pantothenate (R02473, EC 6.3.2.1). Catalysed by pantoate--beta-alanine ligase: panC (Psyc_0117).

C10-C20 isoprenoid biosynthesis, bacteria (module M00364, partly present):
1) Dimethylallyl diphosphate + Isopentenyl diphosphate <=> Geranyl diphosphate. Dimethylallyl diphosphate + Isopentenyl diphosphate <=> Diphosphate + Geranyl diphosphate (R01658, EC 2.5.1.1). Catalysed by farnesyl diphosphate synthase: ispA (Psyc_1935).
2) Geranyl diphosphate + Isopentenyl diphosphate <=> trans,trans-Farnesyl diphosphate. Geranyl diphosphate + Isopentenyl diphosphate <=> Diphosphate + trans,trans-Farnesyl diphosphate (R02003, EC 2.5.1.10). Catalysed by farnesyl diphosphate synthase: ispA.
3) trans,trans-Farnesyl diphosphate + Isopentenyl diphosphate <=> Geranylgeranyl diphosphate. Reaction R02061. No gene is listed for this step.

Further reactions:
* 3-Oxo-OPC8-CoA <=> OPC6-CoA. OPC6-CoA + Acetyl-CoA <=> CoA + 3-Oxo-OPC8-CoA (R07891, EC 2.3.1.16). Catalysed by acetyl-CoA acyltransferase: fadA (Psyc_1933).
* 3-Oxo-OPC6-CoA <=> OPC4-CoA. OPC4-CoA + Acetyl-CoA <=> CoA + 3-Oxo-OPC6-CoA (R07895, EC 2.3.1.16). Catalysed by acetyl-CoA acyltransferase: fadA.
* 3-Oxo-OPC4-CoA <=> (+)-7-Isojasmonic acid CoA. (+)-7-Isojasmonic acid CoA + Acetyl-CoA <=> CoA + 3-Oxo-OPC4-CoA (R07899, EC 2.3.1.16). Catalysed by acetyl-CoA acyltransferase: fadA.
* Acetyl-CoA <=> Acetoacetyl-CoA. 2 Acetyl-CoA <=> CoA + Acetoacetyl-CoA (R00238, EC 2.3.1.16, 2.3.1.9). Catalysed by acetyl-CoA C-acetyltransferase: Psyc_0252, Psyc_1310, fadA4 (Psyc_1398); acetyl-CoA acyltransferase: fadA.
* 2-Phosphoglycolate <=> Glycolate. 2-Phosphoglycolate + H2O <=> Glycolate + Orthophosphate (R01334, EC 3.1.3.18). Catalysed by phosphoglycolate phosphatase: Psyc_0258, gph (Psyc_2124).
* Glycolate + Oxygen <=> Glyoxylate + Hydrogen peroxide (R00475, EC 1.1.3.15). Catalysed by glycolate dehydrogenase FAD-linked subunit: glcD (Psyc_1650); glycolate dehydrogenase FAD-binding subunit: glcE (Psyc_1651); glycolate dehydrogenase iron-sulfur subunit: glcF (Psyc_1652).
* Hydrogen peroxide <=> Oxygen. 2 Hydrogen peroxide <=> Oxygen + 2 H2O (R00009, EC 1.11.1.6). Catalysed by catalase: katE (Psyc_0570).
* Glycine <=> L-Serine. 5,10-Methylenetetrahydrofolate + Glycine + H2O <=> Tetrahydrofolate + L-Serine (R00945, EC 2.1.2.1). Catalysed by glycine hydroxymethyltransferase: glyA (Psyc_0290).
* Hydroxypyruvate <=> D-Glycerate. D-Glycerate + NAD+ <=> Hydroxypyruvate + NADH + H+ (R01388, EC 1.1.1.29). Catalysed by glycerate dehydrogenase: Psyc_1987.
* Glycine <=> Ammonia. Glycine + Tetrahydrofolate + NAD+ <=> 5,10-Methylenetetrahydrofolate + Ammonia + CO2 + NADH + H+ (R01221, EC 1.4.1.27). Catalysed by glycine cleavage system P protein (glycine dehydrogenase): gcvP (Psyc_0796); dihydrolipoyl dehydrogenase: lpdG (Psyc_0104), Psyc_0768; glycine cleavage system T protein (aminomethyltransferase): gcvT (Psyc_0799); glycine cleavage system H protein: gcvH (Psyc_0798).
* Demethylmenaquinol <=> Menaquinol. Demethylmenaquinol + S-Adenosyl-L-methionine <=> Menaquinol + S-Adenosyl-L-homocysteine (R09736, EC 2.1.1.163). Catalysed by demethylmenaquinone methyltransferase / 2-methoxy-6-polyprenyl-1,4-benzoquinol methylase: ubiE.
* D-Mannose 6-phosphate <=> D-Mannose 1-phosphate (R01818, EC 5.4.2.8). Catalysed by phosphomannomutase: cpsG (Psyc_0111).
* Anthraniloyl-CoA <=> 2-Methylquinolin-4-ol. Anthraniloyl-CoA + 2 Malonyl-CoA <=> 2-Methylquinolin-4-ol + 3 CO2 + 3 CoA (R12049, EC 2.3.1.-). Catalysed by acyl carrier protein: acpP (Psyc_0522).
* Indoleglycerol phosphate <=> Indole. Indoleglycerol phosphate <=> Indole + D-Glyceraldehyde 3-phosphate (R02340, EC 4.2.1.20). Catalysed by tryptophan synthase alpha chain: trpA; tryptophan synthase beta chain: trpB.
